Pentose phosphate pathway in Escherichia sp. 3_2_53FAA
Subsystem of AGORA 1.03 Escherichia sp. 3_2_53FAA, a genome-scale metabolic model of Escherichia sp. 3_2_53FAA. It holds 30 reactions and 32 genes.

reaction | equation | compartment | EC | gene rule | PMID
5-dehydro-D-gluconate reductase | 5-Dehydro-D-gluconate + H+ + NADPH <=> D-gluconate + NADP+ | cytosol | 1.1.1, 1.1.1.69 | 469598.5.peg.3544 | -
D-gluconate:NAPD oxidoreductase | D-gluconate + NADP+ <=> 2-Dehydro-D-gluconate + H+ + NADPH | cytosol | - | 469598.5.peg.4358 | -
gluconokinase | ATP + D-gluconate => 6-Phospho-D-gluconate + ADP + H+ | cytosol | 2.7.1.12 | 469598.5.peg.3546 or 469598.5.peg.4222 | -
6-phosphogluconate dehydratase | 6-Phospho-D-gluconate => 2-Dehydro-3-deoxy-D-gluconate 6-phosphate + H2O | cytosol | 4.2.1.12 | 469598.5.peg.2117 | -
2-dehydro-3-deoxy-D-gluconate-6-phosphate | 2-Dehydro-3-deoxy-D-gluconate 6-phosphate <=> Glyceraldehyde 3-phosphate + pyruvate | cytosol | - | 469598.5.peg.2116 | -
2-Deoxy-D-ribose-5-phosphate acetaldehyde-lyase | 2-deoxy-D-ribose 5-phosphate(2-) <=> acetaldehyde + Glyceraldehyde 3-phosphate | cytosol | - | 469598.5.peg.3759 | -
Transaldolase | Glyceraldehyde 3-phosphate + Sedoheptulose 7-phosphate <=> D-Erythrose 4-phosphate + D-Fructose 6-phosphate | cytosol | 2.2.1.2 | 469598.5.peg.192 or 469598.5.peg.3085 or 469598.5.peg.3787 or 469598.5.peg.4696 | -
Sedoheptulose 1,7-bisphosphate D-glyceraldehyde-3-phosphate-lyase | Sedoheptulose 1,7-bisphosphate <=> Dihydroxyacetone phosphate + D-Erythrose 4-phosphate | cytosol | 4.1.2, 4.1.2.13 | 469598.5.peg.1593 or 469598.5.peg.2681 | -
Transketolase | D-Erythrose 4-phosphate + D-xylulose 5-phosphate(2-) <=> D-Fructose 6-phosphate + Glyceraldehyde 3-phosphate | cytosol | 2.2.1.1 | 469598.5.peg.1576 or 469598.5.peg.3086 or 469598.5.peg.4793 | -
Transketolase | alpha-D-Ribose 5-phosphate + D-xylulose 5-phosphate(2-) <=> Glyceraldehyde 3-phosphate + Sedoheptulose 7-phosphate | cytosol | 2.2.1.1 | 469598.5.peg.1576 or 469598.5.peg.3086 or 469598.5.peg.4793 | -
ATPSedoheptulose 7-phosphate 1-phosphotransferase | ATP + Sedoheptulose 7-phosphate => ADP + H+ + Sedoheptulose 1,7-bisphosphate | cytosol | 2.7.1, 2.7.1.11 | 469598.5.peg.4658 | -
Phosphogluconate Dehydrogenase | 6-Phospho-D-gluconate + NADP+ => CO2 + NADPH + D-ribulose 5-phosphate(2-) | cytosol | 1.1.1.351, 1.1.1.44 | 469598.5.peg.2610 | -
Ribulose 5-Phosphate 3-Epimerase | D-ribulose 5-phosphate(2-) <=> D-xylulose 5-phosphate(2-) | cytosol | 5.1.3.1 | 469598.5.peg.4159 | -
Ribose-5-Phosphate Isomerase | alpha-D-Ribose 5-phosphate <=> D-ribulose 5-phosphate(2-) | cytosol | 5.3.1.6 | 469598.5.peg.1601 or 469598.5.peg.3405 | -
Deoxyribokinase | ATP + 2-deoxy-D-ribose => 2-deoxy-D-ribose 5-phosphate(2-) + ADP + H+ | cytosol | 2.7.1.15 | 469598.5.peg.3579 or 469598.5.peg.4591 | -
2-Deoxy-D-Ribose 1-Phosphate 1, 5-Phosphomutase Ec:5.4.2.7 | 2-Deoxy-D-ribose 1-phosphate <=> 2-deoxy-D-ribose 5-phosphate(2-) | cytosol | - | 469598.5.peg.3761 | -
beta-D-Glucose-6-phosphateNADP+ 1-oxoreductase | beta-D-glucose 6-phosphate + NADP+ <=> 6-phospho-D-glucono-1,5-lactone + H+ + NADPH | cytosol | 1.1.1.363, 1.1.1.49 | 469598.5.peg.2118 | -
Glucose 6-Phosphate Dehydrogenase | D-Glucose 6-phosphate + NADP+ <=> 6-phospho-D-glucono-1,5-lactone + H+ + NADPH | cytosol | 1.1.1.363, 1.1.1.49 | 469598.5.peg.2118 | -
6-Phosphogluconolactonase | 6-phospho-D-glucono-1,5-lactone + H2O => 6-Phospho-D-gluconate + H+ | cytosol | 3.1.1.31 | 469598.5.peg.255 | -
Glucose dehydrogenase (ubiquinone-8 as acceptor) | D-glucose [extracellular space] + H2O [extracellular space] + Ubiquinone-8 [cytosol] => D-gluconate [extracellular space] + H+ [extracellular space] + Ubiquinol-8 [cytosol] | several | - | 469598.5.peg.180 or 469598.5.peg.3913 | -
beta-D-Glucose:quinone 1-oxoreductase (menaquinone) | beta D-glucose + Menaquinone 8 <=> Gluconolactone + Menaquinol 8 | cytosol | - | 469598.5.peg.3913 | -
beta-D-Glucose:quinone 1-oxoreductase (ubiquinone) | beta D-glucose + Ubiquinone-8 <=> Gluconolactone + Ubiquinol-8 | cytosol | - | 469598.5.peg.3913 | -
L-idonate 5-dehydrogenase | 5-Dehydro-D-gluconate + H+ + NADH <=> L-Idonate + NAD+ | cytosol | 1.1.1.264, 1.1.1.366 | 469598.5.peg.3545 | -
L-indonate 5-dehydrogenase (NADP) | 5-Dehydro-D-gluconate + H+ + NADPH => L-Idonate + NADP+ | cytosol | 1.1.1.264 | 469598.5.peg.3545 | -
Phosphopentomutase | alpha-D-Ribose 1-phosphate <=> alpha-D-Ribose 5-phosphate | cytosol | 5.4.2, 5.4.2.2, 5.4.2.7 | 469598.5.peg.3761 | -
Phosphoribosylpyrophosphate Synthetase | ATP + alpha-D-Ribose 5-phosphate <=> AMP + H+ + 5-Phospho-alpha-D-ribose 1-diphosphate | cytosol | 2.7.6.1 | 469598.5.peg.2331 | -
Ribokinase | ATP + D-ribose => ADP + H+ + alpha-D-Ribose 5-phosphate | cytosol | 2.7.1.15 | 469598.5.peg.3579 or 469598.5.peg.4591 | -
D-Ribulokinase | ATP + D-ribulose => ADP + H+ + D-ribulose 5-phosphate(2-) | cytosol | - | 469598.5.peg.3848 | -
L-ribulokinase (L-ribulose) | ATP + L-Ribulose => ADP + H+ + L-Ribulose 5-phosphate | cytosol | 2.7.1.16 | 469598.5.peg.3848 | -
Xylulokinase | ATP + D-xylulose => ADP + H+ + D-xylulose 5-phosphate(2-) | cytosol | 2.7.1.17 | 469598.5.peg.4370 | -